A KEGG organism pathway
Organism: Desulfohalobium retbaense (Prokaryotes > Bacteria > Thermodesulfobacteriota > Desulfohalobium) (part 3 of 5)
Genes are placed on KEGG's reference pathway by orthology. The organism may not use every step.

Reaction sequence 43 (genes listed for only part of it)
4) 3-Hydroxyglutaryl-[acp] methyl ester <=> Enoylglutaryl-[acp] methyl ester. 3-Hydroxyglutaryl-[acp] methyl ester <=> Enoylglutaryl-[acp] methyl ester + H2O (R10117, EC 4.2.1.59). Catalysed by 3-hydroxyacyl-[acyl-carrier-protein] dehydratase: Dret_2228.
5) Enoylglutaryl-[acp] methyl ester <=> Glutaryl-[acp] methyl ester. Enoylglutaryl-[acp] methyl ester + NADPH + H+ <=> Glutaryl-[acp] methyl ester + NADP+ (R10118, EC 1.3.1.10). Catalysed by enoyl-[acyl-carrier protein] reductase I: Dret_1971.
6) Glutaryl-[acp] methyl ester <=> 3-Ketopimeloyl-[acp] methyl ester. Glutaryl-[acp] methyl ester + Malonyl-[acyl-carrier protein] <=> 3-Ketopimeloyl-[acp] methyl ester + CO2 + Acyl-carrier protein (R10119, EC 2.3.1.179). Catalysed by 3-oxoacyl-[acyl-carrier-protein] synthase II: Dret_1417.
7) 3-Ketopimeloyl-[acp] methyl ester <=> 3-Hydroxypimeloyl-[acp] methyl ester. 3-Ketopimeloyl-[acp] methyl ester + NADPH + H+ <=> 3-Hydroxypimeloyl-[acp] methyl ester + NADP+ (R10120, EC 1.1.1.100). Catalysed by 3-oxoacyl-[acyl-carrier protein] reductase: Dret_1415.
8) 3-Hydroxypimeloyl-[acp] methyl ester <=> Enoylpimeloyl-[acp] methyl ester. 3-Hydroxypimeloyl-[acp] methyl ester <=> Enoylpimeloyl-[acp] methyl ester + H2O (R10121, EC 4.2.1.59). Catalysed by 3-hydroxyacyl-[acyl-carrier-protein] dehydratase: Dret_2228.
9) Enoylpimeloyl-[acp] methyl ester <=> Pimeloyl-[acyl-carrier protein] methyl ester. Enoylpimeloyl-[acp] methyl ester + NADPH + H+ <=> Pimeloyl-[acyl-carrier protein] methyl ester + NADP+ (R10122, EC 1.3.1.10). Catalysed by enoyl-[acyl-carrier protein] reductase I: Dret_1971.
10) Pimeloyl-[acyl-carrier protein] methyl ester <=> Pimeloyl-[acyl-carrier protein]. Reaction R09725. No gene is listed for this step.

Reaction sequence 44 (genes listed for only part of it)
1) GTP <=> 2,5-Diamino-6-(5-phospho-D-ribosylamino)pyrimidin-4(3H)-one. GTP + 4 H2O <=> Formate + 2,5-Diamino-6-(5-phospho-D-ribosylamino)pyrimidin-4(3H)-one + 2 Orthophosphate (R00425, EC 3.5.4.25). Catalysed by 3,4-dihydroxy 2-butanone 4-phosphate synthase / GTP cyclohydrolase II: Dret_1422.
2) 2,5-Diamino-6-(5-phospho-D-ribosylamino)pyrimidin-4(3H)-one <=> 5-Amino-6-(5'-phosphoribosylamino)uracil. 2,5-Diamino-6-(5-phospho-D-ribosylamino)pyrimidin-4(3H)-one + H2O <=> 5-Amino-6-(5'-phosphoribosylamino)uracil + Ammonia (R03459, EC 3.5.4.26). Catalysed by diaminohydroxyphosphoribosylaminopyrimidine deaminase / 5-amino-6-(5-phosphoribosylamino)uracil reductase: Dret_1420.
3) 5-Amino-6-(5'-phosphoribosylamino)uracil <=> 5-Amino-6-(5'-phospho-D-ribitylamino)uracil. 5-Amino-6-(5'-phospho-D-ribitylamino)uracil + NADP+ <=> 5-Amino-6-(5'-phosphoribosylamino)uracil + NADPH + H+ (R03458, EC 1.1.1.193). Catalysed by diaminohydroxyphosphoribosylaminopyrimidine deaminase / 5-amino-6-(5-phosphoribosylamino)uracil reductase: Dret_1420.
4) 5-Amino-6-(5'-phospho-D-ribitylamino)uracil <=> 5-Amino-6-(1-D-ribitylamino)uracil. Reaction R07280. No gene is listed for this step.
5) New starting compound: D-Ribulose 5-phosphate <=> L-3,4-Dihydroxybutan-2-one 4-phosphate. D-Ribulose 5-phosphate <=> L-3,4-Dihydroxybutan-2-one 4-phosphate + Formate (R07281, EC 4.1.99.12). Catalysed by 3,4-dihydroxy 2-butanone 4-phosphate synthase / GTP cyclohydrolase II: Dret_1422.
6) 5-Amino-6-(1-D-ribitylamino)uracil + L-3,4-Dihydroxybutan-2-one 4-phosphate <=> 6,7-Dimethyl-8-(D-ribityl)lumazine. 5-Amino-6-(1-D-ribitylamino)uracil + L-3,4-Dihydroxybutan-2-one 4-phosphate <=> 6,7-Dimethyl-8-(D-ribityl)lumazine + 2 H2O + Orthophosphate (R04457, EC 2.5.1.78). Catalysed by 6,7-dimethyl-8-ribityllumazine synthase: Dret_1423.
7) 6,7-Dimethyl-8-(D-ribityl)lumazine <=> Riboflavin. 2 6,7-Dimethyl-8-(D-ribityl)lumazine <=> Riboflavin + 5-Amino-6-(1-D-ribitylamino)uracil (R00066, EC 2.5.1.9). Catalysed by riboflavin synthase: Dret_1421.
8) Riboflavin <=> FMN. ATP + Riboflavin <=> ADP + FMN (R00549, EC 2.7.1.26). Catalysed by riboflavin kinase / FMN adenylyltransferase: Dret_2451.
9) FMN <=> FAD. ATP + FMN <=> Diphosphate + FAD (R00161, EC 2.7.7.2). Catalysed by riboflavin kinase / FMN adenylyltransferase: Dret_2451.

Reaction sequence 45 (genes listed for only part of it)
1) 5-Phospho-alpha-D-ribose 1-diphosphate <=> 1-(5-Phospho-D-ribosyl)-ATP. 1-(5-Phospho-D-ribosyl)-ATP + Diphosphate <=> ATP + 5-Phospho-alpha-D-ribose 1-diphosphate (R01071, EC 2.4.2.17). Catalysed by ATP phosphoribosyltransferase: Dret_2245.
2) 1-(5-Phospho-D-ribosyl)-ATP <=> Phosphoribosyl-AMP. Reaction R04035. No gene is listed for this step.
3) Phosphoribosyl-AMP <=> 5-(5-Phospho-D-ribosylaminoformimino)-1-(5-phosphoribosyl)-imidazole-4-carboxamide. Phosphoribosyl-AMP + H2O <=> 5-(5-Phospho-D-ribosylaminoformimino)-1-(5-phosphoribosyl)-imidazole-4-carboxamide (R04037, EC 3.5.4.19). Catalysed by phosphoribosyl-AMP cyclohydrolase: Dret_2244.
4) 5-(5-Phospho-D-ribosylaminoformimino)-1-(5-phosphoribosyl)-imidazole-4-carboxamide <=> N-(5'-Phospho-D-1'-ribulosylformimino)-5-amino-1-(5''-phospho-D-ribosyl)-4-imidazolecarboxamide (R04640, EC 5.3.1.16). Catalysed by phosphoribosylformimino-5-aminoimidazole carboxamide ribotide isomerase: Dret_0994.
5) N-(5'-Phospho-D-1'-ribulosylformimino)-5-amino-1-(5''-phospho-D-ribosyl)-4-imidazolecarboxamide <=> D-erythro-1-(Imidazol-4-yl)glycerol 3-phosphate. N-(5'-Phospho-D-1'-ribulosylformimino)-5-amino-1-(5''-phospho-D-ribosyl)-4-imidazolecarboxamide + L-Glutamine <=> D-erythro-1-(Imidazol-4-yl)glycerol 3-phosphate + 1-(5'-Phosphoribosyl)-5-amino-4-imidazolecarboxamide + L-Glutamate (R04558, EC 4.3.2.10). Catalysed by imidazole glycerol-phosphate synthase subunit HisF: Dret_1084; imidazole glycerol-phosphate synthase subunit HisH: Dret_1085.
6) D-erythro-1-(Imidazol-4-yl)glycerol 3-phosphate <=> 3-(Imidazol-4-yl)-2-oxopropyl phosphate. D-erythro-1-(Imidazol-4-yl)glycerol 3-phosphate <=> 3-(Imidazol-4-yl)-2-oxopropyl phosphate + H2O (R03457, EC 4.2.1.19). Catalysed by imidazoleglycerol-phosphate dehydratase: Dret_0992.
7) 3-(Imidazol-4-yl)-2-oxopropyl phosphate <=> L-Histidinol phosphate. L-Histidinol phosphate + 2-Oxoglutarate <=> 3-(Imidazol-4-yl)-2-oxopropyl phosphate + L-Glutamate (R03243, EC 2.6.1.9). Catalysed by histidinol-phosphate aminotransferase: Dret_2197.
8) L-Histidinol phosphate <=> L-Histidinol. Reaction R03013. No gene is listed for this step.
9) L-Histidinol <=> L-Histidinal. L-Histidinol + NAD+ <=> L-Histidinal + NADH + H+ (R03012, EC 1.1.1.23). Catalysed by histidinol dehydrogenase: Dret_1370.
10) L-Histidinal <=> L-Histidine. L-Histidinal + H2O + NAD+ <=> L-Histidine + NADH + H+ (R01163, EC 1.1.1.23). Catalysed by histidinol dehydrogenase: Dret_1370.

Reaction sequence 46
1) ADP <=> dADP. dADP + Thioredoxin disulfide + H2O <=> Thioredoxin + ADP (R02017, EC 1.17.4.1). Catalysed by ribonucleoside-diphosphate reductase alpha chain: Dret_0006.
2) dADP <=> dATP. ATP + dADP <=> ADP + dATP (R01137, EC 2.7.4.6). Catalysed by nucleoside-diphosphate kinase: Dret_2164.
3) New starting compound: GDP <=> dGDP. dGDP + Thioredoxin disulfide + H2O <=> GDP + Thioredoxin (R02019, EC 1.17.4.1). Catalysed by ribonucleoside-diphosphate reductase alpha chain: Dret_0006.
4) dGDP <=> dGTP. ATP + dGDP <=> ADP + dGTP (R01857, EC 2.7.4.6). Catalysed by nucleoside-diphosphate kinase: Dret_2164.
5) New starting compound: CDP <=> dCDP. dCDP + Thioredoxin disulfide + H2O <=> Thioredoxin + CDP (R02024, EC 1.17.4.1). Catalysed by ribonucleoside-diphosphate reductase alpha chain: Dret_0006.
6) dCDP <=> dCTP. ATP + dCDP <=> ADP + dCTP (R02326, EC 2.7.4.6). Catalysed by nucleoside-diphosphate kinase: Dret_2164.
7) New starting compound: UDP <=> dUDP. dUDP + Thioredoxin disulfide + H2O <=> Thioredoxin + UDP (R02018, EC 1.17.4.1). Catalysed by ribonucleoside-diphosphate reductase alpha chain: Dret_0006.
8) dUDP <=> dUTP. ATP + dUDP <=> ADP + dUTP (R02331, EC 2.7.4.6). Catalysed by nucleoside-diphosphate kinase: Dret_2164.

Reaction sequence 47 (genes listed for only part of it)
1) L-Glutamyl-tRNA(Glu) <=> (S)-4-Amino-5-oxopentanoate. L-Glutamyl-tRNA(Glu) + NADPH + H+ <=> (S)-4-Amino-5-oxopentanoate + tRNA(Glu) + NADP+ (R04109, EC 1.2.1.70). Catalysed by glutamyl-tRNA reductase: Dret_1465.
2) (S)-4-Amino-5-oxopentanoate <=> 5-Aminolevulinate. 5-Aminolevulinate <=> (S)-4-Amino-5-oxopentanoate (R02272, EC 5.4.3.8). Catalysed by glutamate-1-semialdehyde 2,1-aminomutase: Dret_2421.
3) 5-Aminolevulinate <=> Porphobilinogen. 2 5-Aminolevulinate <=> Porphobilinogen + 2 H2O (R00036, EC 4.2.1.24). Catalysed by porphobilinogen synthase: Dret_1954.
4) Porphobilinogen <=> Hydroxymethylbilane. 4 Porphobilinogen + H2O <=> Hydroxymethylbilane + 4 Ammonia (R00084, EC 2.5.1.61). Catalysed by hydroxymethylbilane synthase: Dret_0688.
5) Hydroxymethylbilane <=> Uroporphyrinogen III. Hydroxymethylbilane <=> Uroporphyrinogen III + H2O (R03165, EC 4.2.1.75). Catalysed by uroporphyrinogen III methyltransferase / synthase: Dret_0252.
6) Uroporphyrinogen III <=> Precorrin 2. 2 S-Adenosyl-L-methionine + Uroporphyrinogen III <=> 2 S-Adenosyl-L-homocysteine + Precorrin 2 (R03194, EC 2.1.1.107). Catalysed by uroporphyrinogen III methyltransferase / synthase: Dret_0252.
7) Precorrin 2 <=> Sirohydrochlorin. Precorrin 2 + NAD+ <=> Sirohydrochlorin + NADH + H+ (R03947, EC 1.3.1.76). Catalysed by precorrin-2 dehydrogenase: Dret_1463.
8) Sirohydrochlorin <=> Siroheme. Reaction R02864. No gene is listed for this step.

Reaction sequence 48 (genes listed for only part of it)
1) Sulfur-carrier protein <=> Adenylyl-[sulfur-carrier protein]. Sulfur-carrier protein + ATP <=> Adenylyl-[sulfur-carrier protein] + Diphosphate (R07459, EC 2.7.7.73). Catalysed by sulfur carrier protein ThiS adenylyltransferase: Dret_0729.
2) Adenylyl-[sulfur-carrier protein] <=> Thiocarboxy-[sulfur-carrier protein]. Reaction R07461. No gene is listed for this step.
3) New starting compound: L-Tyrosine <=> Iminoglycine. L-Tyrosine + S-Adenosyl-L-methionine + Reduced acceptor <=> Iminoglycine + 4-Cresol + 5'-Deoxyadenosine + L-Methionine + Acceptor (R10246, EC 4.1.99.19). Catalysed by 2-iminoacetate synthase: Dret_0728.
4) 1-Deoxy-D-xylulose 5-phosphate + Iminoglycine + Thiocarboxy-[sulfur-carrier protein] <=> 2-[(2R,5Z)-2-Carboxy-4-methylthiazol-5(2H)-ylidene]ethyl phosphate. 1-Deoxy-D-xylulose 5-phosphate + Iminoglycine + Thiocarboxy-[sulfur-carrier protein] <=> 2-[(2R,5Z)-2-Carboxy-4-methylthiazol-5(2H)-ylidene]ethyl phosphate + Sulfur-carrier protein + 2 H2O (R10247, EC 2.8.1.10). Catalysed by thiazole synthase: Dret_0727.
5) 2-[(2R,5Z)-2-Carboxy-4-methylthiazol-5(2H)-ylidene]ethyl phosphate <=> 2-(2-Carboxy-4-methylthiazol-5-yl)ethyl phosphate. Reaction R09977. No gene is listed for this step.
6) New starting compound: Aminoimidazole ribotide <=> 4-Amino-2-methyl-5-(phosphooxymethyl)pyrimidine. Reaction R03472. No gene is listed for this step.
7) 4-Amino-2-methyl-5-(phosphooxymethyl)pyrimidine <=> 4-Amino-5-hydroxymethyl-2-methylpyrimidine diphosphate. Reaction R04509 (Dret_2294), as in step 3 of reaction sequence 23.
8) 4-Amino-5-hydroxymethyl-2-methylpyrimidine diphosphate + 2-(2-Carboxy-4-methylthiazol-5-yl)ethyl phosphate <=> Thiamin monophosphate. 4-Amino-5-hydroxymethyl-2-methylpyrimidine diphosphate + 2-(2-Carboxy-4-methylthiazol-5-yl)ethyl phosphate <=> Thiamin monophosphate + Diphosphate + CO2 (R10712, EC 2.5.1.3). Catalysed by thiamine-phosphate pyrophosphorylase: Dret_0730, Dret_2103.
9) Thiamin monophosphate <=> Thiamin diphosphate. ATP + Thiamin monophosphate <=> ADP + Thiamin diphosphate (R00617, EC 2.7.4.16). Catalysed by thiamine-monophosphate kinase: Dret_2006.

Reaction sequence 49
1) L-Glutamine <=> Carbamoyl phosphate. 2 ATP + L-Glutamine + HCO3- + H2O <=> 2 ADP + Orthophosphate + L-Glutamate + Carbamoyl phosphate (R00575, EC 6.3.5.5). Catalysed by carbamoyl-phosphate synthase large subunit: Dret_0320; carbamoyl-phosphate synthase small subunit: Dret_1071.
2) Carbamoyl phosphate <=> N-Carbamoyl-L-aspartate. Carbamoyl phosphate + L-Aspartate <=> Orthophosphate + N-Carbamoyl-L-aspartate (R01397, EC 2.1.3.2). Catalysed by aspartate carbamoyltransferase catalytic subunit: Dret_2240.
3) N-Carbamoyl-L-aspartate <=> (S)-Dihydroorotate. (S)-Dihydroorotate + H2O <=> N-Carbamoyl-L-aspartate (R01993, EC 3.5.2.3). Catalysed by dihydroorotase: Dret_2241.
4) (S)-Dihydroorotate <=> Orotate. (S)-Dihydroorotate + NAD+ <=> Orotate + H+ + NADH (R01869, EC 1.3.1.14). Catalysed by dihydroorotate dehydrogenase electron transfer subunit: Dret_0020; dihydroorotate dehydrogenase (NAD+) catalytic subunit: Dret_0019.
5) Orotate + 5-Phospho-alpha-D-ribose 1-diphosphate <=> Orotidine 5'-phosphate. Orotidine 5'-phosphate + Diphosphate <=> Orotate + 5-Phospho-alpha-D-ribose 1-diphosphate (R01870, EC 2.4.2.10). Catalysed by orotate phosphoribosyltransferase: Dret_2463.
6) Orotidine 5'-phosphate <=> UMP. Orotidine 5'-phosphate <=> UMP + CO2 (R00965, EC 4.1.1.23). Catalysed by orotidine-5'-phosphate decarboxylase: Dret_0293.

Reaction sequence 50
1) UDP <=> dUDP. Reaction R02018 (Dret_0006), as in step 7 of reaction sequence 46.
2) dUDP <=> dUTP. Reaction R02331 (Dret_2164), as in step 8 of reaction sequence 46.
3) dUTP <=> dUMP. dUTP + H2O <=> dUMP + Diphosphate (R02100, EC 3.6.1.23). Catalysed by dUTP diphosphatase: Dret_2168.
4) dUMP <=> dTMP. 5,10-Methylenetetrahydrofolate + dUMP + NADPH + H+ <=> Tetrahydrofolate + dTMP + NADP+ (R06613, EC 2.1.1.148). Catalysed by thymidylate synthase (FAD): Dret_1744.
5) dTMP <=> dTDP. ATP + dTMP <=> ADP + dTDP (R02094, EC 2.7.4.9). Catalysed by dTMP kinase: Dret_1405.
6) dTDP <=> dTTP. ATP + dTDP <=> ADP + dTTP (R02093, EC 2.7.4.6). Catalysed by nucleoside-diphosphate kinase: Dret_2164.

Reaction sequence 51 (genes listed for only part of it)
1) L-Aspartate <=> 4-Phospho-L-aspartate. Reaction R00480 (Dret_1705), as in step 1 of reaction sequence 6.
2) 4-Phospho-L-aspartate <=> L-Aspartate 4-semialdehyde. Reaction R02291 (Dret_1106), as in step 2 of reaction sequence 6.
3) L-Aspartate 4-semialdehyde <=> L-Homoserine. L-Homoserine + NAD+ <=> L-Aspartate 4-semialdehyde + NADH + H+ (R01773, EC 1.1.1.3). Catalysed by homoserine dehydrogenase: Dret_1929. Alternatively: L-Homoserine + NADP+ <=> L-Aspartate 4-semialdehyde + NADPH + H+ (R01775, EC 1.1.1.3). Catalysed by homoserine dehydrogenase: Dret_1929.
4) L-Homoserine <=> O-Succinyl-L-homoserine. Reaction R01777. No gene is listed for this step.
5) O-Succinyl-L-homoserine <=> L-Cystathionine. Reaction R03260. No gene is listed for this step.
6) From the product of step 3: L-Homoserine <=> O-Phospho-L-homoserine. Reaction R01771. No gene is listed for this step.
7) O-Phospho-L-homoserine <=> L-Cystathionine. Reaction R13363. No gene is listed for this step.
8) L-Cystathionine <=> L-Homocysteine. Reaction R01286. No gene is listed for this step.
9) L-Homocysteine <=> L-Methionine. 5-Methyltetrahydrofolate + L-Homocysteine <=> Tetrahydrofolate + L-Methionine (R00946, EC 2.1.1.13). Catalysed by 5-methyltetrahydrofolate--homocysteine methyltransferase: Dret_0859.

Reaction sequence 52 (genes listed for only part of it)
1) D-Glucose 1-phosphate <=> ADP-glucose. Reaction R00948. No gene is listed for this step.
2) ADP-glucose <=> Amylose. ADP-glucose + Amylose <=> ADP + Amylose (R02421, EC 2.4.1.21). Catalysed by starch synthase: Dret_0814.
3) Amylose <=> Starch (R02110, EC 2.4.1.18). Catalysed by 1,4-alpha-glucan branching enzyme: Dret_0036.
4) Starch <=> Maltodextrin. Starch + n H2O <=> (n+1) Maltodextrin (R11261, EC 3.2.1.68). Catalysed by isoamylase: Dret_0906.
5) Maltodextrin <=> 1-alpha-D-[(1->4)-alpha-D-Glucosyl](n-1)-alpha-D-glucopyranoside (R01824, EC 5.4.99.15). Catalysed by (1->4)-alpha-D-glucan 1-alpha-D-glucosylmutase: Dret_0039.
6) 1-alpha-D-[(1->4)-alpha-D-Glucosyl](n-1)-alpha-D-glucopyranoside <=> alpha,alpha-Trehalose. 1-alpha-D-[(1->4)-alpha-D-Glucosyl](n-1)-alpha-D-glucopyranoside + H2O <=> alpha,alpha-Trehalose + Maltodextrin (R11256, EC 3.2.1.141). Catalysed by maltooligosyltrehalose trehalohydrolase: Dret_0037.

Reaction sequence 53 (genes listed for only part of it)
1) Phosphoenolpyruvate + D-Erythrose 4-phosphate <=> 2-Dehydro-3-deoxy-D-arabino-heptonate 7-phosphate. Reaction R01826. No gene is listed for this step.
2) 2-Dehydro-3-deoxy-D-arabino-heptonate 7-phosphate <=> 3-Dehydroquinate. Reaction R03083. No gene is listed for this step.
3) 3-Dehydroquinate <=> 3-Dehydroshikimate. 3-Dehydroquinate <=> 3-Dehydroshikimate + H2O (R03084, EC 4.2.1.10). Catalysed by 3-dehydroquinate dehydratase II: Dret_1300.
4) 3-Dehydroshikimate <=> Shikimate. Reaction R02413. No gene is listed for this step.
5) Shikimate <=> Shikimate 3-phosphate. ATP + Shikimate <=> ADP + Shikimate 3-phosphate (R02412, EC 2.7.1.71). Catalysed by shikimate kinase: Dret_0683, Dret_1388.
6) Shikimate 3-phosphate <=> 5-O-(1-Carboxyvinyl)-3-phosphoshikimate. Phosphoenolpyruvate + Shikimate 3-phosphate <=> Orthophosphate + 5-O-(1-Carboxyvinyl)-3-phosphoshikimate (R03460, EC 2.5.1.19). Catalysed by 3-phosphoshikimate 1-carboxyvinyltransferase: Dret_0117.
7) 5-O-(1-Carboxyvinyl)-3-phosphoshikimate <=> Chorismate. 5-O-(1-Carboxyvinyl)-3-phosphoshikimate <=> Chorismate + Orthophosphate (R01714, EC 4.2.3.5). Catalysed by chorismate synthase: Dret_2171.

Reaction sequence 54 (genes listed for only part of it)
1) L-Valine <=> 3-Methyl-2-oxobutanoic acid. Reaction R01214 (Dret_0505, Dret_1107), as in step 5 of reaction sequence 3.
2) 3-Methyl-2-oxobutanoic acid <=> 2-Dehydropantoate. 5,10-Methylenetetrahydrofolate + 3-Methyl-2-oxobutanoic acid + H2O <=> Tetrahydrofolate + 2-Dehydropantoate (R01226, EC 2.1.2.11). Catalysed by 3-methyl-2-oxobutanoate hydroxymethyltransferase: Dret_1014.
3) 2-Dehydropantoate <=> (R)-Pantoate. Reaction R02472. No gene is listed for this step.
4) New starting compound: L-Aspartate <=> beta-Alanine. L-Aspartate <=> beta-Alanine + CO2 (R00489, EC 4.1.1.11). Catalysed by aspartate 1-decarboxylase: Dret_1013.
5) (R)-Pantoate + beta-Alanine <=> Pantothenate. ATP + (R)-Pantoate + beta-Alanine <=> AMP + Diphosphate + Pantothenate (R02473, EC 6.3.2.1). Catalysed by pantoate--beta-alanine ligase: Dret_1012.

Reaction sequence 55 (genes listed for only part of it)
1) Acetyl-CoA <=> Malonyl-CoA. ATP + Acetyl-CoA + HCO3- <=> ADP + Orthophosphate + Malonyl-CoA (R00742, EC 6.4.1.2). Catalysed by acetyl-CoA carboxylase carboxyl transferase subunit alpha: Dret_1121.
2) Malonyl-CoA <=> Malonyl-[acyl-carrier protein]. Malonyl-CoA + Acyl-carrier protein <=> CoA + Malonyl-[acyl-carrier protein] (R01626, EC 2.3.1.39). Catalysed by [acyl-carrier-protein] S-malonyltransferase: Dret_1317.
3) From the substrate of step 1: Acetyl-CoA <=> Acetyl-[acyl-carrier protein]. Reaction R01624. No gene is listed for this step.
4) Acetyl-[acyl-carrier protein] + Malonyl-[acyl-carrier protein] <=> Acetoacetyl-[acp]. Reaction R04355 (Dret_1417), as in step 1 of reaction sequence 1.
  Alternative to steps 3-4: Acetyl-CoA + Malonyl-[acyl-carrier protein] <=> Acetoacetyl-[acp]. Acetyl-CoA + Malonyl-[acyl-carrier protein] <=> Acetoacetyl-[acp] + CoA + CO2 (R10707, EC 2.3.1.180). Catalysed by 3-oxoacyl-[acyl-carrier-protein] synthase III: Dret_1414.

Reaction sequence 56 (genes listed for only part of it)
1) GTP <=> (8S)-3',8-Cyclo-7,8-dihydroguanosine 5'-triphosphate. GTP + S-Adenosyl-L-methionine + Reduced acceptor <=> (8S)-3',8-Cyclo-7,8-dihydroguanosine 5'-triphosphate + 5'-Deoxyadenosine + L-Methionine + Acceptor (R09394, EC 4.1.99.22). Catalysed by GTP 3',8-cyclase: Dret_1734.
2) (8S)-3',8-Cyclo-7,8-dihydroguanosine 5'-triphosphate <=> Precursor Z. (8S)-3',8-Cyclo-7,8-dihydroguanosine 5'-triphosphate + H2O <=> Precursor Z + Diphosphate (R11372, EC 4.6.1.17). Catalysed by cyclic pyranopterin monophosphate synthase: Dret_1083.
3) Precursor Z <=> Molybdopterin. Reaction R09395. No gene is listed for this step.
4) Molybdopterin <=> Adenylated molybdopterin. ATP + Molybdopterin <=> Diphosphate + Adenylated molybdopterin (R09726, EC 2.7.7.75). Catalysed by molybdopterin adenylyltransferase: Dret_0183.
5) Adenylated molybdopterin <=> Molybdoenzyme molybdenum cofactor. Adenylated molybdopterin + Molybdate <=> Molybdoenzyme molybdenum cofactor + AMP + H2O (R09735, EC 2.10.1.1). Catalysed by molybdopterin molybdotransferase: Dret_0011, Dret_2110.

Reaction sequence 57 (genes listed for only part of it)
1) AMP <=> IMP. Reaction R00181. No gene is listed for this step.
2) IMP <=> Inosine. IMP + H2O <=> Inosine + Orthophosphate (R01126, EC 3.1.3.5). Catalysed by 5'/3'-nucleotidase: Dret_1399.
3) From the substrate of step 1: AMP <=> Adenosine. AMP + H2O <=> Adenosine + Orthophosphate (R00183, EC 3.1.3.5). Catalysed by 5'/3'-nucleotidase: Dret_1399.
4) Adenosine <=> Inosine. Adenosine + H2O <=> Inosine + Ammonia (R01560, EC 3.5.4.4). Catalysed by purine-nucleoside/S-methyl-5'-thioadenosine phosphorylase / adenosine deaminase: Dret_1061.
5) Inosine <=> Hypoxanthine. Inosine + Orthophosphate <=> Hypoxanthine + alpha-D-Ribose 1-phosphate (R01863, EC 2.4.2.1). Catalysed by purine-nucleoside phosphorylase: Dret_1119; purine-nucleoside/S-methyl-5'-thioadenosine phosphorylase / adenosine deaminase: Dret_1061.
6) Hypoxanthine <=> Xanthine. Reaction R01768 or R01769. No gene is listed for this step.
7) Xanthine <=> Urate. Reaction R02103 or R02107. No gene is listed for this step.

Reaction sequence 58 (genes listed for only part of it)
1) L-Methionine <=> S-Adenosyl-L-methionine. Orthophosphate + Diphosphate + S-Adenosyl-L-methionine <=> ATP + L-Methionine + H2O (R00177, EC 2.5.1.6). Catalysed by S-adenosylmethionine synthetase: Dret_2300.
2) S-Adenosyl-L-methionine <=> S-Adenosyl-L-homocysteine. S-Adenosyl-L-methionine + DNA cytosine <=> S-Adenosyl-L-homocysteine + 5-Methylcytosine in DNA (R04858, EC 2.1.1.37). Catalysed by DNA (cytosine-5)-methyltransferase 1: Dret_2522.
3) S-Adenosyl-L-homocysteine <=> L-Homocysteine. S-Adenosyl-L-homocysteine + H2O <=> Adenosine + L-Homocysteine (R00192, EC 3.13.2.1). Catalysed by adenosylhomocysteinase: Dret_2301.
4) L-Serine + L-Homocysteine <=> L-Cystathionine. Reaction R01290. No gene is listed for this step.

Reaction sequence 59 (genes listed for only part of it)
1) Tetrahydrofolate <=> 5,10-Methylenetetrahydrofolate. 5,10-Methylenetetrahydrofolate + Glycine + H2O <=> Tetrahydrofolate + L-Serine (R00945, EC 2.1.2.1). Catalysed by glycine hydroxymethyltransferase: Dret_1418.
2) 5,10-Methylenetetrahydrofolate <=> 5,10-Methenyltetrahydrofolate. 5,10-Methylenetetrahydrofolate + NADP+ <=> 5,10-Methenyltetrahydrofolate + NADPH (R01220, EC 1.5.1.5). Catalysed by methylenetetrahydrofolate dehydrogenase (NADP+) / methenyltetrahydrofolate cyclohydrolase: Dret_0218.
3) 5,10-Methenyltetrahydrofolate <=> 10-Formyltetrahydrofolate. 5,10-Methenyltetrahydrofolate + H2O <=> 10-Formyltetrahydrofolate + H+ (R01655, EC 3.5.4.9). Catalysed by methylenetetrahydrofolate dehydrogenase (NADP+) / methenyltetrahydrofolate cyclohydrolase: Dret_0218.
4) 10-Formyltetrahydrofolate <=> Tetrahydrofolate. Reaction R00943. No gene is listed for this step.

Reaction sequence 60 (genes listed for only part of it)
1) Sulfate <=> Adenylyl sulfate. Reaction R00529 (Dret_1968, Dret_2034), as in step 1 of reaction sequence 21.
2) Adenylyl sulfate <=> 3'-Phosphoadenylyl sulfate. ATP + Adenylyl sulfate <=> ADP + 3'-Phosphoadenylyl sulfate (R00509, EC 2.7.1.25). Catalysed by adenylylsulfate kinase: Dret_1592.
3) 3'-Phosphoadenylyl sulfate <=> Sulfite. Thioredoxin + 3'-Phosphoadenylyl sulfate <=> Thioredoxin disulfide + Sulfite + Adenosine 3',5'-bisphosphate (R02021, EC 1.8.4.8). Catalysed by phosphoadenosine phosphosulfate reductase: Dret_1765.
4) Sulfite <=> Hydrogen sulfide. Reaction R00858 or R00859. No gene is listed for this step.

Reaction sequence 61 (genes listed for only part of it)
1) Pyruvate <=> (R)-2-Methylmalate. Reaction R07399. No gene is listed for this step.
2) (R)-2-Methylmalate <=> 2-Methylmaleate. (R)-2-Methylmalate <=> 2-Methylmaleate + H2O (R03896, EC 4.2.1.35). Catalysed by 3-isopropylmalate/(R)-2-methylmalate dehydratase large subunit: Dret_1458; 3-isopropylmalate/(R)-2-methylmalate dehydratase small subunit: Dret_1457.
3) 2-Methylmaleate <=> D-erythro-3-Methylmalate. 2-Methylmaleate + H2O <=> D-erythro-3-Methylmalate (R03898, EC 4.2.1.35). Catalysed by 3-isopropylmalate/(R)-2-methylmalate dehydratase large subunit: Dret_1458; 3-isopropylmalate/(R)-2-methylmalate dehydratase small subunit: Dret_1457.
4) D-erythro-3-Methylmalate <=> 2-Oxobutanoate. 2-Oxobutanoate + CO2 + NADH + H+ <=> D-erythro-3-Methylmalate + NAD+ (R00994, EC 1.1.1.85). Catalysed by 3-isopropylmalate dehydrogenase: Dret_1100.

Reaction sequence 62 (genes listed for only part of it)
1) D-Glucose 1-phosphate <=> dTDP-glucose. dTTP + D-Glucose 1-phosphate <=> Diphosphate + dTDP-glucose (R02328, EC 2.7.7.24). Catalysed by glucose-1-phosphate thymidylyltransferase: Dret_0153.
2) dTDP-glucose <=> dTDP-4-oxo-6-deoxy-D-glucose. dTDP-glucose <=> dTDP-4-oxo-6-deoxy-D-glucose + H2O (R06513, EC 4.2.1.46). Catalysed by dTDP-glucose 4,6-dehydratase: Dret_0307.
3) dTDP-4-oxo-6-deoxy-D-glucose <=> dTDP-4-dehydro-beta-L-rhamnose. Reaction R06514. No gene is listed for this step.
4) dTDP-4-dehydro-beta-L-rhamnose <=> dTDP-L-rhamnose. dTDP-L-rhamnose + NADP+ <=> dTDP-4-dehydro-beta-L-rhamnose + NADPH + H+ (R02777, EC 1.1.1.133). Catalysed by dTDP-4-dehydrorhamnose reductase: Dret_0306.

Reaction sequence 63 (genes listed for only part of it)
1) L-Arginine <=> Agmatine. L-Arginine <=> Agmatine + CO2 (R00566, EC 4.1.1.19). Catalysed by arginine decarboxylase: Dret_1314.
2) Agmatine <=> Putrescine. Agmatine + H2O <=> Putrescine + Urea (R01157, EC 3.5.3.11). Catalysed by agmatinase: Dret_1313.
3) New starting compound: S-Adenosyl-L-methionine <=> S-Adenosylmethioninamine. Reaction R00178. No gene is listed for this step.
4) S-Adenosylmethioninamine + Putrescine <=> Spermidine. Reaction R01920. No gene is listed for this step.

Reaction sequence 64
1) Starch <=> D-Glucose 1-phosphate. Starch + Orthophosphate <=> Amylose + D-Glucose 1-phosphate (R02111, EC 2.4.1.1). Catalysed by glycogen phosphorylase: Dret_2169; 4-alpha-glucanotransferase: Dret_0041.
2) D-Glucose 1-phosphate <=> D-Glucose 6-phosphate (R08639, EC 5.4.2.2). Catalysed by phosphoglucomutase: Dret_1330; phosphomannomutase / phosphoglucomutase: Dret_0485.

Reaction sequence 65 (genes listed for only part of it)
1) GMP <=> Guanosine. GMP + H2O <=> Guanosine + Orthophosphate (R01227, EC 3.1.3.5). Catalysed by 5'/3'-nucleotidase: Dret_1399.
2) Guanosine <=> Guanine. Guanosine + Orthophosphate <=> Guanine + alpha-D-Ribose 1-phosphate (R02147, EC 2.4.2.1). Catalysed by purine-nucleoside phosphorylase: Dret_1119; purine-nucleoside/S-methyl-5'-thioadenosine phosphorylase / adenosine deaminase: Dret_1061.
3) Guanine <=> Xanthine. Reaction R01676. No gene is listed for this step.
4) Xanthine <=> Urate. Reaction R02103 or R02107. No gene is listed for this step.

Reaction sequence 66 (genes listed for only part of it)
1) Sedoheptulose 7-phosphate <=> D-glycero-alpha-D-manno-Heptose 7-phosphate (R09769, EC 5.3.1.28). Catalysed by D-sedoheptulose 7-phosphate isomerase: Dret_0686.
2) D-glycero-alpha-D-manno-Heptose 7-phosphate <=> D-glycero-alpha-D-manno-Heptose 1,7-bisphosphate. Reaction R09770. No gene is listed for this step.
3) D-glycero-alpha-D-manno-Heptose 1,7-bisphosphate <=> D-glycero-alpha-D-manno-Heptose 1-phosphate. D-glycero-alpha-D-manno-Heptose 1,7-bisphosphate + H2O <=> D-glycero-alpha-D-manno-Heptose 1-phosphate + Orthophosphate (R09771, EC 3.1.3.83). Catalysed by D-glycero-D-manno-heptose 1,7-bisphosphate phosphatase: Dret_0979.
4) D-glycero-alpha-D-manno-Heptose 1-phosphate <=> GDP-D-glycero-alpha-D-manno-heptose. Reaction R09772. No gene is listed for this step.

Reaction sequence 67 (genes listed for only part of it)
1) UDP-N-acetyl-alpha-D-glucosamine <=> UDP-N-acetyl-2-amino-2-deoxy-D-glucuronate. UDP-N-acetyl-alpha-D-glucosamine + 2 NAD+ + H2O <=> UDP-N-acetyl-2-amino-2-deoxy-D-glucuronate + 2 NADH + 2 H+ (R00421, EC 1.1.1.136). Catalysed by UDP-N-acetyl-D-glucosamine/UDP-N-acetyl-D-galactosamine dehydrogenase: Dret_2415.
2) UDP-N-acetyl-2-amino-2-deoxy-D-glucuronate <=> UDP-N-acetyl-D-galactosaminuronic acid. Reaction R08706. No gene is listed for this step.
3) From the substrate of step 1: UDP-N-acetyl-alpha-D-glucosamine <=> UDP-N-acetyl-D-galactosamine. Reaction R00418. No gene is listed for this step.
4) UDP-N-acetyl-D-galactosamine <=> UDP-N-acetyl-D-galactosaminuronic acid. UDP-N-acetyl-D-galactosamine + 2 NAD+ + H2O <=> UDP-N-acetyl-D-galactosaminuronic acid + 2 NADH + 2 H+ (R06894, EC 1.1.1.-). Catalysed by UDP-N-acetyl-D-glucosamine/UDP-N-acetyl-D-galactosamine dehydrogenase: Dret_2415.

Further reactions
  2-Oxoglutarate <=> L-Glutamate. L-Glutamate + NADP+ + H2O <=> 2-Oxoglutarate + Ammonia + NADPH + H+ (R00248, EC 1.4.1.13). Catalysed by glutamate synthase (NADPH) large chain: Dret_0232, Dret_1376; glutamate synthase (NADPH) small chain: Dret_0313.
  5'-Methylthioadenosine <=> S-Methyl-5-thio-D-ribose 1-phosphate. 5'-Methylthioadenosine + Orthophosphate <=> Adenine + S-Methyl-5-thio-D-ribose 1-phosphate (R01402, EC 2.4.2.28). Catalysed by purine-nucleoside/S-methyl-5'-thioadenosine phosphorylase / adenosine deaminase: Dret_1061.
  S-Methyl-5-thio-D-ribose 1-phosphate <=> S-Methyl-5-thio-D-ribulose 1-phosphate (R04420, EC 5.3.1.23). Catalysed by methylthioribose-1-phosphate isomerase: Dret_0503.
  Sirohydrochlorin <=> Cobalt-sirohydrochlorin. Sirohydrochlorin + Cobalt ion <=> Cobalt-sirohydrochlorin + 2 H+ (R05807, EC 4.99.1.3). Catalysed by sirohydrochlorin cobaltochelatase: Dret_0160.
  Cobyrinate <=> Cob(II)yrinate a,c diamide. Cobyrinate + 2 L-Glutamine + 2 ATP + 2 H2O <=> Cob(II)yrinate a,c diamide + 2 L-Glutamate + 2 ADP + 2 Orthophosphate (R05815, EC 6.3.5.11). Catalysed by cobyrinic acid a,c-diamide synthase: Dret_0247.
  trans-Anhydromevalonate 5-phosphate <=> Isopentenyl phosphate. trans-Anhydromevalonate 5-phosphate <=> Isopentenyl phosphate + CO2 (R12895, EC 4.1.1.126). Catalysed by flavin prenyltransferase: Dret_0779.
  5-Oxopentanoate <=> Glutarate. 5-Oxopentanoate + NAD+ + H2O <=> Glutarate + NADH + H+ (R02401, EC 1.2.1.20). Catalysed by succinate-semialdehyde dehydrogenase / glutarate-semialdehyde dehydrogenase: Dret_2307.
  Hydrogenobyrinate <=> Hydrogenobyrinate a,c diamide. Hydrogenobyrinate + 2 L-Glutamine + 2 ATP + 2 H2O <=> Hydrogenobyrinate a,c diamide + 2 Orthophosphate + 2 L-Glutamate + 2 ADP (R05224, EC 6.3.5.9). Catalysed by cobyrinic acid a,c-diamide synthase: Dret_0247.
  L-Glutamate <=> L-Glutamyl-tRNA(Glu). tRNA(Glu) + L-Glutamate + ATP <=> L-Glutamyl-tRNA(Glu) + Diphosphate + AMP (R05578, EC 6.1.1.17). Catalysed by glutamyl-tRNA synthetase: Dret_1409.
  2-Phosphoglycolate <=> Glycolate. 2-Phosphoglycolate + H2O <=> Glycolate + Orthophosphate (R01334, EC 3.1.3.18). Catalysed by phosphoglycolate phosphatase: Dret_0258, Dret_1666.
  Glycolate + Oxygen <=> Glyoxylate + Hydrogen peroxide (R00475, EC 1.1.3.15). Catalysed by glycolate dehydrogenase FAD-linked subunit: Dret_1038, Dret_2013; glycolate dehydrogenase iron-sulfur subunit: Dret_1037, Dret_2012.
  D-Ribulose 1-phosphate <=> Glycerone phosphate. D-Ribulose 1-phosphate <=> Glycerone phosphate + Glycolaldehyde (R12696, EC 4.1.2.17). Catalysed by L-fuculose-phosphate aldolase: Dret_0217.
  Demethylmenaquinol <=> Menaquinol. Demethylmenaquinol + S-Adenosyl-L-methionine <=> Menaquinol + S-Adenosyl-L-homocysteine (R09736, EC 2.1.1.163). Catalysed by demethylmenaquinone methyltransferase / 2-methoxy-6-polyprenyl-1,4-benzoquinol methylase: Dret_2417.
  4-Hydroxybenzoate + all-trans-Polyprenyl diphosphate <=> 4-Hydroxy-3-polyprenylbenzoate. all-trans-Polyprenyl diphosphate + 4-Hydroxybenzoate <=> 4-Hydroxy-3-polyprenylbenzoate + Diphosphate (R05000, EC 2.5.1.39). Catalysed by 4-hydroxybenzoate polyprenyltransferase: Dret_2205.
  4-Hydroxy-3-polyprenylbenzoate <=> 2-Polyprenylphenol. 2-Polyprenylphenol + CO2 <=> 4-Hydroxy-3-polyprenylbenzoate (R04985, EC 4.1.1.98). Catalysed by 4-hydroxy-3-polyprenylbenzoate decarboxylase: Dret_0260; flavin prenyltransferase: Dret_0779.
  2-Methoxy-6-all-trans-polyprenyl-1,4-benzoquinol <=> 5-Methoxy-2-methyl-3-(all-trans-polyprenyl)benzene-1,4-diol. S-Adenosyl-L-methionine + 2-Methoxy-6-all-trans-polyprenyl-1,4-benzoquinol <=> S-Adenosyl-L-homocysteine + 5-Methoxy-2-methyl-3-(all-trans-polyprenyl)benzene-1,4-diol (R09737, EC 2.1.1.201). Catalysed by demethylmenaquinone methyltransferase / 2-methoxy-6-polyprenyl-1,4-benzoquinol methylase: Dret_2417.
  Phenylacetic acid <=> Phenylacetyl-CoA. ATP + Phenylacetic acid + CoA <=> AMP + Diphosphate + Phenylacetyl-CoA (R02539, EC 6.2.1.30). Catalysed by phenylacetate-CoA ligase: Dret_1132, Dret_1139, Dret_2408.

Name of this pathway: Metabolic pathways - Desulfohalobium retbaense
KEGG pathway drt01100
